# Teichoic acid biosynthesis - Paenarthrobacter sp. R1
KEGG pathway phrz00552
Organism: Paenarthrobacter sp. R1 (Prokaryotes > Bacteria > Actinomycetota > Paenarthrobacter)
Derived from the reference map by orthology, which does not show that the pathway is active here.
Only part of this genome's gene assignments is listed here.
Class: Metabolism > Glycan biosynthesis and metabolism

Reactions:
di-trans,poly-cis-Undecaprenyl diphosphate => di-trans,poly-cis-Undecaprenyl phosphate. di-trans,poly-cis-Undecaprenyl diphosphate + H2O <=> di-trans,poly-cis-Undecaprenyl phosphate + Orthophosphate (R05627, EC 3.6.1.27). Catalysed by undecaprenyl-diphosphatase: QN084_22245.
UDP-N-acetyl-D-glucosamine + di-trans,poly-cis-Undecaprenyl phosphate => N-Acetyl-alpha-D-glucosaminyl-diphospho-ditrans,octacis-undecaprenol. UDP-N-acetyl-D-glucosamine + di-trans,poly-cis-Undecaprenyl phosphate <=> N-Acetyl-alpha-D-glucosaminyl-diphospho-ditrans,octacis-undecaprenol + UMP (R12859, EC 2.7.8.33). Catalysed by UDP-GlcNAc:undecaprenyl-phosphate/decaprenyl-phosphate GlcNAc-1-phosphate transferase: QN084_02875.
